A KEGG organism pathway
Organism: Serratia liquefaciens (Prokaryotes > Bacteria > Enterobacteria > Serratia)
Genes are placed on KEGG's reference pathway by orthology. The organism may not use every step.
Only part of this genome's gene assignments is listed here.

[Reaction sequence 1]
Step 1: Nitrate => Nitrite. Nitrite + Acceptor + H2O <=> Nitrate + Reduced acceptor (R00798, EC 1.7.99.-). Catalysed by nitrate reductase / nitrite oxidoreductase, alpha subunit: narZ (M495_14860); nitrate reductase / nitrite oxidoreductase, beta subunit: narH (M495_14855); nitrate reductase gamma subunit: narI (M495_14845); nitrate reductase (cytochrome): M495_17975; nitrate reductase (cytochrome), electron transfer subunit: napB (M495_17970). Alternatively: Nitrate + Hydroquinone <=> Nitrite + Quinone + H2O (R09497, EC 1.7.5.1). Catalysed by nitrate reductase / nitrite oxidoreductase, alpha subunit: narZ; nitrate reductase / nitrite oxidoreductase, beta subunit: narH; nitrate reductase gamma subunit: narI. Alternatively: 2 Ferrocytochrome + Nitrate <=> 2 Ferricytochrome + Nitrite + H2O (R03071, EC 1.9.6.1). Catalysed by nitrate reductase (cytochrome): M495_17975.
Step 2: Nitrite => Ammonia. Ammonia + 3 NAD+ + 2 H2O <=> Nitrite + 3 NADH + 3 H+ (R00787, EC 1.7.1.15). Catalysed by nitrite reductase (NADH) large subunit: M495_23165; nitrite reductase (NADH) small subunit: nirD (M495_23170).

Name of this pathway: Nitrogen cycle - Serratia liquefaciens
KEGG pathway slq01310
Class: Pathway map

[Modules complete in this genome]
* Dissimilatory nitrate reduction, nitrate => ammonia (M00530)
